Path2Models BMID000000142636: Nitrogen metabolism
Organism: Corynebacterium pseudotuberculosis 258
15 reactions and 9 genes.
The model assigns no subsystems; reactions are grouped by the KEGG pathway of their KEGG reaction, so a group may be only a fragment of its pathway. Arrows are two-way because the pipeline did not curate directions.

1. L-Glutamate:ammonia ligase (ADP-forming) (MNXR32767_i), EC 6.3.1.2
   H(+) + L-glutamine zwitterion + ADP + phosphate ⇌ NH4(+) + ATP + L-glutamate  (intracellular)
   Genes: Cp258_1470 or Cp258_1487

2. L-glutamate:NAD+ oxidoreductase (transaminating) (MNXR31608_i), EC 1.4.1.14
   H(+) + NADH(2-) + 2-oxoglutarate + L-glutamine zwitterion ⇌ NAD(+) + 2 L-glutamate  (intracellular)
   Genes: Cp258_1451

3. L-Glutamate:NADP+ oxidoreductase (transaminating) (MNXR31609_i), EC 1.4.1.13
   H(+) + 2-oxoglutarate + L-glutamine zwitterion + NADPH ⇌ NADP(+) + 2 L-glutamate  (intracellular)
   Genes: Cp258_1451

4. nitrous-oxide:NADP+ oxidoreductase (MNXR9366_i), EC 1.7.1.14, 1.7.2.5
   H2O + NADP(+) + dinitrogen oxide ⇌ H(+) + 2 nitric oxide + NADPH  (intracellular)
   Genes: Cp258_0138

5. nitric-oxide:ferricytochrome-c oxidoreductase (MNXR14661_i), EC 1.7.2.1
   H2O + nitric oxide + ferricytochrome c ⇌ H(+) + nitrite + ferrocytochrome c  (intracellular)
   Genes: Cp258_0563

6. ammonia:ferricytochrome-c oxidoreductase (MNXR16264_i), EC 1.7.2.2
   6 H(+) + nitrite + 6 ferrocytochrome c ⇌ NH4(+) + 2 H2O + 6 ferricytochrome c  (intracellular)
   Genes: Cp258_1863 or Cp258_1864

7. nitrous-oxide:ferricytochrome-c oxidoreductase (MNXR14561_i), EC 1.7.2.5
   H2O + 2 ferricytochrome c + dinitrogen oxide ⇌ 2 H(+) + 2 nitric oxide + 2 ferrocytochrome c  (intracellular)
   Genes: Cp258_0138

8. nitric-oxide:oxidized azurin oxidoreductase (MNXR59187_i), EC 1.7.2.1
   H2O + nitric oxide + an oxidized azurin ⇌ H(+) + nitrite + a reduced azurin  (intracellular)
   Genes: Cp258_0563

9. NIRBD-RXN.c (MNXR55793_i), EC 1.6.6.-, 1.7.1.4
   5 H(+) + 3 NADH(2-) + nitrite ⇌ NH4(+) + 2 H2O + 3 NAD(+)  (intracellular)
   Genes: Cp258_1863 or Cp258_1864

10. nitrous-oxide:NAD+ oxidoreductase (MNXR3817_i), EC 1.7.1.14, 1.7.2.5, 1.7.99.7
   H2O + dinitrogen oxide + NAD(+) ⇌ H(+) + NADH(2-) + 2 nitric oxide  (intracellular)
   Genes: Cp258_0138

11. R09808 (MNXR19022_i), EC 1.7.1.14
   dinitrogen oxide + dinitrogen ⇌ hydrogen azide + nitric oxide  (intracellular)
   Genes: Cp258_0138

12. R09809 (MNXR19023_i), EC 1.7.1.14
   H2O + dinitrogen oxide ⇌ NH4(+) + nitric oxide  (intracellular)
   Genes: Cp258_0138

13. Nitrite reductase (NAD(P)H) (MNXR55794_i), EC 1.7.1.4
   5 H(+) + nitrite + 3 NADPH ⇌ NH4(+) + 2 H2O + 3 NADP(+)  (intracellular)
   Genes: Cp258_1863 or Cp258_1864

14. Ammonia:ferredoxin oxidoreductase (MNXR56716_i), EC 1.7.7.1
   7 H(+) + nitrite + 6 reduced ferredoxin ⇌ NH4(+) + 6 oxidized ferredoxin + 2 H2O  (intracellular)
   Genes: Cp258_1863 or Cp258_1864

15. carbonate hydro-lyase (carbon-dioxide-forming) (MNXR2856_i), EC 1.6.5.4, 4.2.1.1
   H(+) + bicarbonate ⇌ CO(2) + H2O  (intracellular)
   Genes: Cp258_0587 or Cp258_1784